Vitamin B12 metabolism in Faecalibacterium prausnitzii M21/2
Subsystem of AGORA 1.03 Faecalibacterium prausnitzii M21/2, a genome-scale metabolic model of Faecalibacterium prausnitzii M21/2. It holds 33 reactions and 27 genes.

- ATP + Cobinamide + H+ ⇌ Adenosyl cobinamide + triphosphate(5-) in the cytosol. Cobinamide adenyltransferase (EC 2.5.1.17), encoded by g.1374.peg.1721.
- Adenosyl cobinamide + ATP → Adenosyl cobinamide phosphate + ADP + H+ in the cytosol. Adenosyl cobinamide kinase (EC 2.7.1.156), encoded by g.1374.peg.1241.
- Adenosyl cobinamide phosphate + GTP + H+ → Adenosine-GDP-cobinamide + Diphosphate in the cytosol. Adenosyl cobinamide phosphate guanyltransferase (EC 2.7.7.62), encoded by 411485.10.peg.2217.
- Adenosine-GDP-cobinamide + N1-(alpha-D-ribosyl)-5,6-dimethylbenzimidazole → Adenosylcobalamin + GMP + H+ in the cytosol. Adenosylcobalamin 5-phosphate synthase (EC 2.7.8.26), encoded by 411485.10.peg.2218.
- Adenosyl cobinamide + GTP → Adenosyl cobinamide phosphate + GDP + H+ in the cytosol. Adenosyl cobinamide kinase (GTP), encoded by g.1374.peg.1241.
- S-Adenosyl-L-methionine + cobalt-precorrin 3 → S-Adenosyl-L-homocysteine + cobalt-precorrin 4 in the cytosol. precorrin-3B C17-methyltransferase (EC 2.1.1.131), encoded by 411485.10.peg.2211 or 411485.10.peg.2212.
- S-Adenosyl-L-methionine + cobalt-precorrin 4 → S-Adenosyl-L-homocysteine + cobalt-precorrin 5 + H+ in the cytosol. precorrin-4 C11-methyltransferase (EC 2.1.1.133), encoded by 411485.10.peg.2210.
- cobalt-precorrin 5 + H2O → acetaldehyde + Cobalt-precorrin-5b + H+ in the cytosol. Precorrin-5 C1-methyltransferase, step 1, encoded by g.1374.peg.1313.
- S-Adenosyl-L-methionine + Cobalt-precorrin-5b → S-Adenosyl-L-homocysteine + cobalt-precorrin 6 in the cytosol. Precorrin-5 C1-methyltransferase, step 2, encoded by g.1374.peg.1075.
- cobalt-precorrin 6 + H+ + NADPH → cobalt-dihydro-precorrin 6 + NADP+ in the cytosol. precorrin-6A reductase (EC 1.3.1.54), encoded by 411485.10.peg.2213.
- 2 S-Adenosyl-L-methionine + cobalt-dihydro-precorrin 6 → 2 S-Adenosyl-L-homocysteine + CO2 + cobalt-precorrin 8 + H+ in the cytosol. precorrin-6Y C5,15-methyltransferase (decarboxylating) (EC 2.1.1.132), encoded by 411485.10.peg.2214.
- cobalt-precorrin 8 ⇌ Cobyrinate in the cytosol. precorrin-8X methylmutase (EC 5.4.99.60), encoded by 411485.10.peg.2224.
- 2 ATP + Cobyrinate + 2 L-glutamine + H2O → 2 ADP + Cob(II)yrinate a,c diamide + 2 L-glutamate(1-) + H+ + Diphosphate in the cytosol. Cob(II)yrinate a,c-diamide synthase (glutamine-hydrolysing), encoded by 411485.10.peg.2215.
- 2 Cob(II)yrinate a,c diamide + NADH → 2 Cob(I)yrinate a,c diamide + H+ + NAD+ in the cytosol. cob(II)yrinic acid a,c-diamide reductase, encoded by 411485.10.peg.2324.
- ATP + Cob(I)yrinate a,c diamide + H+ → Adenosyl cobyrinate diamide + triphosphate(5-) in the cytosol. cob(I)yrinic acid a,c-diamide adenosyltransferase (EC 2.5.1.17), encoded by 411485.10.peg.2324.
- Adenosyl cobyrinate diamide + 4 ATP + 4 L-glutamine + 4 H2O → adenosyl-cobyric acid + 4 ADP + 4 L-glutamate(1-) + 4 H+ + 4 phosphate in the cytosol. adenosylcobyric acid synthase (glutamine-hydrolysing) (EC 6.3.5.10), encoded by 411485.10.peg.2223.
- adenosyl-cobyric acid + 1-Aminopropan-2-ol + ATP → Adenosyl cobinamide + ADP + H+ + phosphate in the cytosol. adenosylcobinamide-phosphate synthase (EC 6.3.1.10), encoded by g.1374.peg.1436.
- adenosyl-cobyric acid + D-1-Aminopropan-2-ol O-phosphate + ATP → Adenosyl cobinamide phosphate + ADP + H+ + phosphate in the cytosol. adenosylcobinamide-phosphate synthase (EC 6.3.1.10), encoded by 411485.10.peg.2221.
- 2 S-Adenosyl-L-methionine + Coproporphyrinogen III → 2 CO2 + 2 5-Deoxyadenosine + 2 L-methionine + Protoporphyrinogen IX in the cytosol. Oxygen Independent coproporphyrinogen-III oxidase (EC 1.3.98.3, 1.3.99.22), no gene assigned.
- 3 Fumarate + Protoporphyrinogen IX → Protoporphyrin + 3 Succinate in the cytosol. protoporphyrinogen oxidase (anaerobic) (EC 1.3.3.4), no gene assigned.
- S-Adenosyl-L-methionine + Precorrin 3B → S-Adenosyl-L-homocysteine + 3 H+ + Precorrin 4 in the cytosol. precorrin-3B C17-methyltransferase (EC 2.1.1.131), encoded by g.1374.peg.1543.
- S-Adenosyl-L-methionine + Precorrin 4 → S-Adenosyl-L-homocysteine + H+ + Precorrin 5 in the cytosol. precorrin-4 C11-methyltransferase (EC 2.1.1.133), encoded by g.1374.peg.1397.
- H+ + NADPH + Precorrin 6A → NADP+ + Precorrin 6B in the cytosol. precorrin-6A reductase (EC 1.3.1.54), encoded by g.1374.peg.1594.
- 2 S-Adenosyl-L-methionine + Precorrin 6B → 2 S-Adenosyl-L-homocysteine + CO2 + 2 H+ + Precorrin 8 in the cytosol. precorrin-6Y C5,15-methyltransferase (decarboxylating) (EC 2.1.1.132), encoded by g.1374.peg.1187 or g.1374.peg.1187.
- H+ + Precorrin 8 → Hydrogenobyrinate in the cytosol. precorrin-8X methylmutase (EC 5.4.99.61), encoded by g.1374.peg.1371.
- 2 ATP + 2 L-glutamine + H2O + Hydrogenobyrinate → 2 ADP + 2 L-glutamate(1-) + H+ + Hydrogenobyrinate a,c diamide + Diphosphate in the cytosol. Hydrogenobyrinate  <=> Hydrogenobyrinate a,c diamide, encoded by g.1374.peg.1358.
- N1-(5-Phospho-alpha-D-ribosyl)-5,6-dimethylbenzimidazole + H2O → phosphate + N1-(alpha-D-ribosyl)-5,6-dimethylbenzimidazole in the cytosol. alpha-ribazole 5-phosphate phosphatase (EC 3.1.3.73), encoded by g.1374.peg.1282.
- H+ + L-Threonine O-3-phosphate → D-1-Aminopropan-2-ol O-phosphate + CO2 in the cytosol. threonine-phosphate decarboxylase, encoded by g.1374.peg.1946.
- 2 S-Adenosyl-L-methionine + Uroporphyrinogen III → 2 S-Adenosyl-L-homocysteine + dihydrosirohydrochlorin + H+ in the cytosol. uroporphyrinogen methyltransferase (EC 2.1.1.107), no gene assigned.
- Co2+ + dihydrosirohydrochlorin → cobalt-precorrin 2 + 3 H+ in the cytosol. sirohydrochlorin cobaltochelatase (EC 4.99.1.3), encoded by 411485.10.peg.2205.
- dihydrosirohydrochlorin + NAD+ → H+ + NADH + sirohydrochlorin in the cytosol. sirohydrochlorin dehydrogenase (NAD) (EC 1.3.1.76), no gene assigned.
- Co2+ + sirohydrochlorin → cobalt-precorrin 2 + H+ in the cytosol. sirohydrochlorin cobaltochelatase, irreversible, encoded by g.1374.peg.1993.
- Fe2+ + sirohydrochlorin → 3 H+ + Siroheme in the cytosol. sirohydrochlorin ferrochelatase (EC 4.99.1.4), no gene assigned.